GlycolysisGluconeogenesis in an organism or community that the file does not name
Subsystem of yl_perox_manipulated (erik40021/Modeling_iGEM), a genome-scale metabolic model of an organism or community that the file does not name. It holds 23 reactions.

1. enolase, EC 4.2.1.11
   D Glycerate 2 phosphate <-> H2O + Phosphoenolpyruvate  (cytoplasm)

2. pyruvate kinase, EC 2.7.1.40
   H + ADP + Phosphoenolpyruvate -> ATP + Pyruvate  (cytoplasm)

3. Glucokinase, EC 2.7.1.2
   D_Glucose + ATP -> H + ADP + beta D glucose 6 phosphate  (cytoplasm)

4. Glucose 6 phosphate isomerase, EC 5.1.3.15, 5.3.1.9
   D Glucose 6 phosphate <-> beta D glucose 6 phosphate  (cytoplasm)

5. Glucose 6 phosphate isomerase, EC 5.3.1.9
   beta D glucose 6 phosphate <-> beta D Fructose 6 phosphate  (cytoplasm)

6. hexokinase D fructoseATP, EC 2.7.1.1, 2.7.1.4
   ATP + D_Fructose -> H + ADP + D Fructose 6 phosphate  (cytoplasm)

7. phosphofructokinase, EC 2.7.1.11
   ATP + D Fructose 6 phosphate -> H + ADP + D Fructose 1 6 bisphosphate  (cytoplasm)

8. fructose bisphosphate aldolase, EC 4.1.2.13
   D Fructose 1 6 bisphosphate <-> Dihydroxyacetone_phosphate + Glyceraldehyde 3 phosphate  (cytoplasm)

9. triose phosphate isomerase, EC 5.3.1.1
   Dihydroxyacetone_phosphate <-> Glyceraldehyde 3 phosphate  (cytoplasm)

10. glyceraldehyde 3 phosphate dehydrogenase, EC 1.2.1.12, 1.2.1.59
   Phosphate + Nicotinamide adenine dinucleotide + Glyceraldehyde 3 phosphate <-> H + Nicotinamide adenine dinucleotide reduced + 3 Phospho D glyceroyl phosphate  (cytoplasm)

11. Diphosphoglyceromutase, EC 5.4.2.4
   3 Phospho D glyceroyl phosphate <-> H + 2 3 Disphospho D glycerate  (cytoplasm)

12. phosphoglycerate kinase, EC 2.7.2.3
   ATP + 3 Phospho D glycerate <-> ADP + 3 Phospho D glyceroyl phosphate  (cytoplasm)

13. D Fructose 1 phosphate D glyceraldehyde 3 phosphate lyase, EC 4.1.2.13
   D Fructose 1 phosphate <-> D_Glyceraldehyde + Dihydroxyacetone_phosphate  (cytoplasm)

14. Sedoheptulose 1 7 bisphosphate D glyceraldehyde 3 phosphate lyase, EC 4.1.2, 4.1.2.13
   Sedoheptulose 1 7 bisphosphate <-> Dihydroxyacetone_phosphate + D Erythrose 4 phosphate  (cytoplasm)

15. fructose bisphosphatase, EC 3.1.3.11
   H2O + D Fructose 1 6 bisphosphate -> Phosphate + D Fructose 6 phosphate  (cytoplasm)

16. glucose 6 phosphate isomerase, EC 5.3.1.9
   D Glucose 6 phosphate <-> D Fructose 6 phosphate  (cytoplasm)

17. pyruvate dehydrogenase, EC 1.2.1, 1.2.1.51, 1.2.4.1
   Nicotinamide adenine dinucleotide + Coenzyme_A + Pyruvate -> Nicotinamide adenine dinucleotide reduced + Acetyl_CoA + CO2  (mitochondrion)

18. phosphoglycerate mutase, EC 5.4.2.1, 5.4.2.11, 5.4.2.12
   D Glycerate 2 phosphate <-> 3 Phospho D glycerate  (cytoplasm)

19. Fructose 2 6 bisphosphate 2 phosphatase, EC 3.1.3.46
   H2O + D Fructose 2 6 bisphosphate -> Phosphate + D Fructose 6 phosphate  (cytoplasm)

20. hexokinase D glucoseATP, EC 2.7.1.1, 2.7.1.2
   D_Glucose + ATP -> H + ADP + D Glucose 6 phosphate  (cytoplasm)

21. hexokinase D mannoseATP, EC 2.7.1.1, 2.7.1.7
   ATP + D_Mannose -> H + ADP + D Mannose 6 phosphate  (cytoplasm)

22. Phosphofructokinase, EC 2.7.1.11, 2.7.1.144, 2.7.1.56
   ATP + D Tagatose 6 phosphate -> H + ADP + D Tagatose 1 6 biphosphate  (cytoplasm)

23. phosphofructokinase s7p, EC 2.7.1, 2.7.1.11
   ATP + Sedoheptulose 7 phosphate -> H + ADP + Sedoheptulose 1 7 bisphosphate  (cytoplasm)